Transport, extracellular in an organism or community that the file does not name
Subsystem of bin28_SPAdes_re-assembly_contigs.fa_assembly.RAST.mdl (vicru93/Community-scale-metabolic-modelling-in-AD), a genome-scale metabolic model of an organism or community that the file does not name. It holds 8 reactions and 6 genes.
The model file names no subsystems; reactions are grouped by the subsystem or pathway that their identifiers have in BiGG, VMH, KEGG or MetaCyc, so a group may be only a fragment of its pathway.

- Succinate [extracellular space] + H+ [extracellular space] <-> Succinate [cytosol] + H+ [cytosol]. Transport of succinate, extracellular (EC 2.A.56.-.-), encoded by bin28_SPAdes_re-assembly_contigs.fa_assembly.RAST.CDS.1832 and bin28_SPAdes_re-assembly_contigs.fa_assembly.RAST.CDS.1832_mRNA.
- H+ [extracellular space] + K+ [extracellular space] <-> H+ [cytosol] + K+ [cytosol]. potassium irreversible transport via proton symporter (EC 2.A.37.-.-), encoded by bin28_SPAdes_re-assembly_contigs.fa_assembly.RAST.CDS.739 and bin28_SPAdes_re-assembly_contigs.fa_assembly.RAST.CDS.739_mRNA.
- Acetate [extracellular space] + H+ [extracellular space] <-> Acetate [cytosol] + H+ [cytosol]. acetate reversible transport via proton symport (EC 2.A.1.13.-), encoded by bin28_SPAdes_re-assembly_contigs.fa_assembly.RAST.CDS.1832 and bin28_SPAdes_re-assembly_contigs.fa_assembly.RAST.CDS.1832_mRNA.
- H+ [cytosol] + Na+ [extracellular space] <-> H+ [extracellular space] + Na+ [cytosol]. Proton sodium antiport, encoded by bin28_SPAdes_re-assembly_contigs.fa_assembly.RAST.CDS.3181_mRNA and bin28_SPAdes_re-assembly_contigs.fa_assembly.RAST.CDS.3181.
- Methanol [extracellular space] <-> Methanol [cytosol]. Methanol diffusion, no gene assigned.
- Sulfite [cytosol] <-> Sulfite [extracellular space]. sulfite transport via diffusion (extracellular to periplasm), no gene assigned.
- Adenosine 3-5-bisphosphate [cytosol] -> Adenosine 3-5-bisphosphate [extracellular space]. Transport of adenosine 3',5'-bisphosphate, extracellular, no gene assigned.
- S-Adenosyl-L-methionine [extracellular space] + H+ [extracellular space] -> S-Adenosyl-L-methionine [cytosol] + H+ [cytosol]. S-adenosylmethionine permease SAM3, no gene assigned.